KBase model GCF_000020685.1: Lysine degradation
Organism: Deinococcus deserti VCD115
3 reactions and 5 genes.
The model file names no subsystems; reactions are grouped by the subsystem or pathway that their identifiers have in BiGG, VMH, KEGG or MetaCyc, so a group may be only a fragment of its pathway.

1. 6-Amino-2-oxohexanoate cyclation
   2-Oxo-6-aminocaproate → H2O + H+ + delta1-Piperideine-2-carboxylate  (cytosol)
   KEGG R04175

2. L-Lysine 2,3-aminomutase, EC 5.4.3.2
   L-Lysine ⇌ L-beta-Lysine  (cytosol)
   Genes: DEIDE_RS05195
   KEGG R00461

3. Butanoyl-CoA:(acceptor) 2,3-oxidoreductase, EC 1.3.1.44, 1.3.8.1
   NADH + H+ + Crotonyl-CoA → NAD + Butyryl-CoA  (cytosol)
   Genes: (DEIDE_RS05805 and DEIDE_RS03250) or (DEIDE_RS06065 and DEIDE_RS08600)
   KEGG R01171